One subsystem of ec042 (PaulineGHG/aucomana), a genome-scale metabolic model of an organism or community that the file does not name: 4 reactions and 6 genes.

1. RXN-16906
   a holo-[L-seryl-carrier protein] + L-serine + ATP → an L-seryl-[L-seryl-carrier protein] + AMP + diphosphate  (cytosol)
   Genes: EC042_0624

2. carbamoyl-phosphate synthase
   ATP + hydrogencarbonate → ADP + carboxyphosphate  (cytosol)
   Genes: (EC042_0034) or (EC042_0035)

3. carbamoyl-phosphate synthase
   carboxyphosphate + ammonium → carbamate + phosphate + 2 H+  (cytosol)
   Genes: (EC042_0034) or (EC042_0035)

4. carbamate kinase
   carbamate + ATP ⇌ carbamoyl phosphate + ADP  (cytosol)
   Genes: (EC042_0034) or (EC042_0564) or (EC042_0035) or (EC042_3085) or (EC042_0358)

Genes: EC042_0034, EC042_0564, EC042_0035, EC042_3085, EC042_0358, EC042_0624

Subsystem: guadinomine B biosynthesis